One subsystem of Path2Models BMID000000140227, a genome-scale metabolic model of Burkholderia mallei (strain NCTC 10247): 18 reactions and 17 genes.
The model assigns no subsystems; reactions are grouped by the KEGG pathway of their KEGG reaction, so a group may be only a fragment of its pathway. Arrows are two-way because the pipeline did not curate directions.

1. 2-Hydroxy-5-methyl-cis,cis-muconate 2-Oxo-5-methyl-cis-muconate isomerase, EC 5.3.2.-
   2-Hydroxy-5-methyl-cis,cis-muconate <-> 5-methyl-2-oxo-3-hexene-1,6-dioate  (intracellular)
   Genes: BMA10247_A0324

2. R05297, EC 4.2.1.132, 4.2.1.80
   2-Hydroxy-cis-hex-2,4-dienoate + H2O <-> 4-hydroxy-2-oxohexanoate  (intracellular)
   Genes: MetaCyc_GH97_5032_MONOMER

3. R05298, EC 4.1.3.-, 4.1.3.39
   pyruvate + propanal <-> 4-hydroxy-2-oxohexanoate  (intracellular)

4. R02601, EC 4.2.1.-, 4.2.1.80
   H2O + 2-Hydroxy-2,4-pentadienoate <-> 4-hydroxy-2-oxopentanoate  (intracellular)
   Genes: MetaCyc_GH97_5032_MONOMER

5. 4-hydroxy-2-oxopentanoate pyruvate-lyase (acetaldehyde-forming), EC 4.1.3.39
   pyruvate + acetaldehyde <-> 4-hydroxy-2-oxopentanoate  (intracellular)
   Genes: MetaCyc_GH97_2623_MONOMER

6. R05290, EC 1.14.12.-, 1.14.12.10
   H(+) + NADH(2-) + p-toluate + dioxygen <-> cis-1,2-dihydroxy-4-methylcyclohexa-3,5-diene-1-carboxylate + NAD(+)  (intracellular)
   Genes: BMA10247_A0213 or BMA10247_A0214 or BMA10247_A0215

7. R05291, EC 1.14.12.-
   H(+) + p-toluate + dioxygen + NADPH <-> cis-1,2-dihydroxy-4-methylcyclohexa-3,5-diene-1-carboxylate + NADP(+)  (intracellular)
   Genes: BMA10247_A0213 or BMA10247_A0214 or BMA10247_A0215

8. cis-1,2-Dihydroxy-4-methylcyclohexa-3,5-diene-1-carboxylate:NAD+ oxidoreductase (decarboxylating), EC 1.3.1.67
   H(+) + NADH(2-) + CO(2) + 4-methylcatechol <-> H(+) + cis-1,2-dihydroxy-4-methylcyclohexa-3,5-diene-1-carboxylate + NAD(+)  (intracellular)
   Genes: BMA10247_A0212

9. cis-1,2-Dihydroxy-4-methylcyclohexa-3,5-diene-1-carboxylate:NADP+ oxidoreductase (decarboxylating), EC 1.3.1.67
   CO(2) + NADPH + 4-methylcatechol <-> cis-1,2-dihydroxy-4-methylcyclohexa-3,5-diene-1-carboxylate + NADP(+)  (intracellular)
   Genes: BMA10247_A0212

10. R05664, EC 1.2.1.28, 1.2.1.7
   H2O + m-tolualdehyde + NADP(+) <-> H(+) + H(+) + m-toluate + NADPH  (intracellular)
   Genes: BMA10247_0094

11. R05665, EC 1.14.12.-, 1.14.12.10
   H(+) + NADH(2-) + dioxygen + m-toluate <-> NAD(+) + 1,2-Dihydroxy-3-methylcyclohexa-3,5-dienecarboxylate  (intracellular)
   Genes: BMA10247_A0213 or BMA10247_A0214 or BMA10247_A0215

12. 1,6-dihydroxy-5-methylcyclohexa-2,4-dienecarboxylate:NAD+ oxidoreductase (decarboxylating), EC 1.3.1.-
   H(+) + NAD(+) + 1,2-Dihydroxy-3-methylcyclohexa-3,5-dienecarboxylate <-> H(+) + NADH(2-) + 3-methylcatechol + CO(2)  (intracellular)
   Genes: BMA10247_A0212

13. 1,2-Dihydroxy-6-methylcyclohexa-3,5-dienecarboxylate:NAD+ oxidoreductase (decarboxylating), EC 1.3.1.68
   1,6-dihydroxy-2-methylcyclohexa-2,4-diene-1-carboxylate + NAD(+) <-> NADH(2-) + 3-methylcatechol + CO(2)  (intracellular)
   Genes: BMA10247_A0212

14. R05428, EC 1.14.12.-
   H(+) + NADH(2-) + dioxygen + o-toluate <-> 1,6-dihydroxy-2-methylcyclohexa-2,4-diene-1-carboxylate + NAD(+)  (intracellular)
   Genes: BMA10247_A0213 or BMA10247_A0214 or BMA10247_A0215

15. R05247, EC 1.13.11.-, 1.14.12.-
   H(+) + NADH(2-) + dioxygen + p-cumate <-> cis-5,6-dihydroxy-4-isopropylcyclohexa-1,3-dienecarboxylate + NAD(+)  (intracellular)
   Genes: BMA10247_A0236 or BMA10247_A0237 or BMA10247_A0970 or BMA10247_A0982

16. acetaldehyde:NAD+ oxidoreductase (CoA-acetylating), EC 1.2.1.10
   H(+) + NADH(2-) + acetyl-CoA(4-) <-> CoA + acetaldehyde + NAD(+)  (intracellular)
   Genes: MetaCyc_GH97_3782_MONOMER or MetaCyc_GH97_5420_MONOMER or MetaCyc_GH97_94_MONOMER or MetaCyc_GH97_1583_MONOMER or MetaCyc_GH97_3039_MONOMER

17. R05663, EC 1.2.1.28, 1.2.1.7
   H2O + NADP(+) + o-tolualdehyde <-> H(+) + H(+) + NADPH + o-toluate  (intracellular)
   Genes: BMA10247_0094

18. p-Methylbenzaldehyde:NADP+ oxidoreductase, EC 1.2.1.28, 1.2.1.7
   H2O + p-tolualdehyde + NADP(+) <-> H(+) + H(+) + p-toluate + NADPH  (intracellular)
   Genes: BMA10247_0094

Subsystem: Xylene degradation